Organism: Bos taurus
Category: Metabolic

## Reactions
1. NADH + Dihydroxyacetone phosphate + Hydrogen Ion => NAD + Glycerol 3-phosphate; enzyme: Glycerol-3-phosphate dehydrogenase [NAD(+)], cytoplasmic (GPD1)
2. Palmityl-CoA + Glycerol 3-phosphate => Coenzyme A + LPA(16:0/0:0); enzyme: Dihydroxyacetone phosphate acyltransferase (GNPAT)
3. Transport: LPA(16:0/0:0) [Mitochondrial Outer Membrane] => LPA(16:0/0:0) [Endoplasmic Reticulum Membrane]
4. LPA(16:0/0:0) + cis-Vaccenoyl-CoA => Coenzyme A + PA(16:0/18:1(11Z)); enzyme: 1-acyl-sn-glycerol-3-phosphate acyltransferase alpha (AGPAT1)
5. Water + PA(16:0/18:1(11Z)) => DG(16:0/18:1(11Z)/0:0) + Phosphate; enzyme: Lipin 1 (LPIN1)
6. Tetracosanoyl-CoA + DG(16:0/18:1(11Z)/0:0) => Coenzyme A + TG(16:0/18:1(11Z)/24:0); enzyme: Diacylglycerol O-acyltransferase 1 (DGAT1)

## Linked pathways
Glycolysis via Dihydroxyacetone phosphate

## Proteins
Glycerol-3-phosphate dehydrogenase [NAD(+)], cytoplasmic (GPD1, Q5EA88); Dihydroxyacetone phosphate acyltransferase (GNPAT, A4IF87); Lipin 1 (LPIN1, E1BPE8); Diacylglycerol O-acyltransferase 1 (DGAT1, Q8MK44); 1-acyl-sn-glycerol-3-phosphate acyltransferase alpha (AGPAT1, Q95JH2)

## Metabolites
Coenzyme A; DG(16:0/18:1(11Z)/0:0); Dihydroxyacetone phosphate; Glycerol 3-phosphate; Hydrogen Ion; LPA(16:0/0:0); NAD; NADH; PA(16:0/18:1(11Z)); Palmityl-CoA; Phosphate; TG(16:0/18:1(11Z)/24:0); Tetracosanoyl-CoA; Water; cis-Vaccenoyl-CoA

## Description
A triglyceride (TG, triacylglycerol, TAG, or triacylglyceride) is an ester derived from glycerol and three fatty acids. Triglycerides are the main constituents of body fat in humans and other animals, as well as vegetable fat. They are also present in the blood to enable the bidirectional transference of adipose fat and blood glucose from the liver, and are a major component of human skin oils (Wikipedia). De novo biosynthesis of triglycerides is also known as the phosphatidic acid pathway, and it is mainly associated with the liver and adipose tissue. All membrane-localized enzymes are coloured dark green in the image. First, dihydroxyacetone phosphate (or glycerone phosphate) from glycolysis is used by the cytosolic enzyme glycerol-3-phosphate dehydrogenase [NAD(+)] to synthesize sn-glycerol 3-phosphate. Second, the mitochondrial outer membrane enzyme glycerol-3-phosphate acyltransferase esterifies an acyl-group to the sn-1 position of sn-glycerol 3-phosphate to form 1-acyl-sn-glycerol 3-phosphate (lysophosphatidic acid or LPA). The next three steps are localized to the endoplasmic reticulum membrane. The enzyme 1-acyl-sn-glycerol-3-phosphate acyltransferase converts LPA into phosphatidic acid (1,2-diacyl-sn-glycerol 3-phosphate) by esterifying an acyl-group to the sn-2 position of the glycerol backbone. Next, magnesium-dependent phosphatidate phosphatase catalyzes the conversion of phosphatidic acid into diacylglycerol. Last, the enzyme diacylglycerol O-acyltransferase synthesizes triacylglycerol from diacylglycerol and a fatty acyl-CoA.

Pathway: De Novo Triacylglycerol Biosynthesis TG(16:0/18:1(11Z)/24:0) (SMP0073967, PW074983)